One subsystem of Holdemania_filiformis_VPI_J1_31B_1_DSM_12042 (opencobra/cobratoolbox), a genome-scale metabolic model of Holdemania filiformis: 5 reactions and 9 genes.

1. L-Erythro-4-Hydroxyglutamate:2-Oxoglutarate Aminotransferase, EC 2.6.1.23
   2-Oxoglutarate + erythro-4-hydroxy-L-glutamate(1-) → 4-hydroxy-2-oxoglutarate(2-) + L-glutamate(1-)  (cytosol)
   Genes: (545696.5.peg.2195 and 545696.5.peg.2196) or 545696.5.peg.2457 or 545696.5.peg.472 or 545696.5.peg.694

2. 2-dehydro-3-deoxy-phosphogluconate aldolase, EC 4.1.3.16, 4.1.3.42
   4-hydroxy-2-oxoglutarate(2-) ⇌ glyoxylate + pyruvate  (cytosol)
   Genes: 545696.5.peg.90

3. methylthioadenosine nucleosidase, EC 3.2.2.16, 3.2.2.9
   5-Methylthioadenosine + H2O → 5-Methylthio-D-ribose + Adenine  (cytosol)
   Genes: 545696.5.peg.2671 or 545696.5.peg.3008

4. L-ProlineNADP+ 5-oxidoreductase
   NADP+ + L-proline ⇌ 1-Pyrroline-5-carboxylate + 2 H+ + NADPH  (cytosol)
   Genes: 545696.5.peg.1015

5. L-ProlineNAD+ 5-Oxidoreductase, EC 1.5.1.2, 1.5.99.8
   NAD+ + L-proline → 1-Pyrroline-5-carboxylate + 2 H+ + NADH  (cytosol)
   Genes: 545696.5.peg.1015

Subsystem: Arginine and proline metabolism